# Cardiolipin Biosynthesis CL(a-13:0/a-25:0/i-22:0/a-17:0)[rac] (SMP0371618)

Organism: Homo sapiens
Category: Metabolite Pathway / Metabolic

## Description
Cardiolipin (CL) is an important component of the inner mitochondrial membrane where it constitutes about 20% of the total lipid composition. It is essential for the optimal function of numerous enzymes that are involved in mitochondrial energy metabolism (Wikipedia). Cardiolipin biosynthesis occurs mainly in the mitochondria, but there also exists an alternative synthesis route for CDP-diacylglycerol that takes place in the endoplasmic reticulum. This second route may supplement this pathway. All membrane-localized enzymes are coloured dark green in the image. First, dihydroxyacetone phosphate (or glycerone phosphate) from glycolysis is used by the cytosolic enzyme glycerol-3-phosphate dehydrogenase [NAD(+)] to synthesize sn-glycerol 3-phosphate. Second, the mitochondrial outer membrane enzyme glycerol-3-phosphate acyltransferase esterifies an acyl-group to the sn-1 position of sn-glycerol 3-phosphate to form 1-acyl-sn-glycerol 3-phosphate (lysophosphatidic acid or LPA). Third, the enzyme 1-acyl-sn-glycerol-3-phosphate acyltransferase converts LPA into phosphatidic acid (PA or 1,2-diacyl-sn-glycerol 3-phosphate) by esterifying an acyl-group to the sn-2 position of the glycerol backbone. PA is then transferred to the inner mitochondrial membrane to continue cardiolipin synthesis. Fourth, magnesium-dependent phosphatidate cytidylyltransferase catalyzes the conversion of PA into CDP-diacylglycerol. Fifth, CDP-diacylglycerol--glycerol-3-phosphate 3-phosphatidyltransferase synthesizes phosphatidylglycerophosphate (PGP). Sixth, phosphatidylglycerophosphatase and protein-tyrosine phosphatase dephosphorylates PGP to form phosphatidylglycerol (PG). Last, cardiolipin synthase catalyzes the synthesis of cardiolipin by transferring a phosphatidyl group from a second CDP-diacylglycerol to PG. It requires a divalent metal cation cofactor.

## Reactions among these elements
1. Dihydroxyacetone phosphate + NADH => Glycerol 3-phosphate + NAD; enzyme: Glycerol-3-phosphate dehydrogenase [NAD(+)], cytoplasmic (GPD1)
2. Anteisotridecanoyl-CoA + Glycerol 3-phosphate => Coenzyme A + LysoPA(a-13:0/0:0); enzyme: Glycerol-3-phosphate acyltransferase (GPAM)
3. LysoPA(a-13:0/0:0) + Anteisopentacosanoyl-CoA => PA(a-13:0/a-25:0) + Coenzyme A; enzyme: 1-Acyl-sn-glycerol-3-phosphate acyltransferase epsilon (AGPAT5)
4. Cytidine triphosphate + PA(a-13:0/a-25:0) => Pyrophosphate + CDP-DG(a-13:0/a-25:0); enzyme: Phosphatidate cytidylyltransferase 2 (CDS2)
5. CDP-DG(a-13:0/a-25:0) + Glycerol 3-phosphate => PGP(a-13:0/a-25:0) + Cytidine monophosphate; enzyme: CDP-diacylglycerol--glycerol-3-phosphate 3-phosphatidyltransferase, mitochondrial (PGS1)

## Proteins
Glycerol-3-phosphate dehydrogenase [NAD(+)], cytoplasmic (GPD1, P21695); 1-Acyl-sn-glycerol-3-phosphate acyltransferase epsilon (AGPAT5, Q9NUQ2); Phosphatidate cytidylyltransferase 2 (CDS2, O95674); CDP-diacylglycerol--glycerol-3-phosphate 3-phosphatidyltransferase, mitochondrial (PGS1, Q32NB8); Phosphatidylglycerophosphatase and protein-tyrosine phosphatase 1 (PTPMT1, Q8WUK0); Cardiolipin synthase (CRLS1, Q9UJA2)

## Metabolites
Anteisopentacosanoyl-CoA; Anteisotridecanoyl-CoA; CDP-DG(a-13:0/a-25:0); CDP-DG(i-22:0/a-17:0); Cytidine monophosphate; Cytidine triphosphate; Dihydroxyacetone phosphate; Glycerol 3-phosphate; LysoPA(a-13:0/0:0); NAD; NADH; PA(a-13:0/a-25:0); PG(16:0/16:0); PGP(a-13:0/a-25:0)

## References
PMID 16678169, PMID 21173190, PMID 22409430, PMID 16460752, PMID 24549054, PMID 7772607, PMID 14702039, PMID 17974005